Soybean_GSMM (LucianaMartins26/DielModels): superpathway of isoflavonoids (via naringenin)
Organism: an organism or community that the file does not name
4 reactions.
The model file names no subsystems; reactions are grouped by the subsystem or pathway that their identifiers have in BiGG, VMH, KEGG or MetaCyc, so a group may be only a fragment of its pathway.

1. RXN-7224 (RXN-7224_c)
   2'-hydroxygenistein + NADPH + H+ → dalbergioidin + NADP+  (cytosol)

2. RXN-7225 (RXN-7225_c)
   DMAPP + dalbergioidin → kievitone + diphosphate  (cytosol)

3. RXN-7226 (RXN-7226_c)
   DMAPP + 2'-hydroxygenistein → 2,3-dehydrokievitone + diphosphate  (cytosol)

4. RXN-7227 (RXN-7227_c)
   2,3-dehydrokievitone + NADPH + H+ → kievitone + NADP+  (cytosol)